YT_bin_37_pep (JianfengLiu1/Biohydrogen_GEMs_iMeta): Glycine, serine and threonine metabolism
Organism: an organism or community that the file does not name
3 reactions and 5 genes.
The model file names no subsystems; reactions are grouped by the subsystem or pathway that their identifiers have in BiGG, VMH, KEGG or MetaCyc, so a group may be only a fragment of its pathway.

1. Glycine-cleavage complex (GCCa), EC 1.4.4.2
   Glycine + H+ + Lipoylprotein S2X -> S Aminomethyldihydrolipoylprotein CH6NS2X + CO2  (cytosol)
   Genes: YT_bin_37_GM000614 or (YT_bin_37_GM000613 and YT_bin_37_GM000614) or (YT_bin_37_GM000179 and YT_bin_37_GM000613 and YT_bin_37_GM000614 and YT_bin_37_GM000615)

2. 2-Oxobutanoate dehydrogenase, cytosolic (OBDHc)
   2-Oxobutanoate + CoA + NAD+ -> CO2 + NADH + Propanoyl-CoA  (cytosol)
   Genes: YT_bin_37_GM000179

3. Serine racemase (SERR), EC 5.1.1.10, 5.1.1.18
   L-Serine <-> D-Serine  (cytosol)
   Genes: YT_bin_37_GM000363